Aminobenzoate degradation in Escherichia coli 5412
Subsystem of AGORA2 Escherichia coli 5412, a genome-scale metabolic model of Escherichia coli 5412, version 2.01. It holds 4 reactions and 7 genes.

1. 4 hydroxybenzoate carboxy lyase phenol forming (4HBZCL)
   4-hydroxybenzoate + H+ ⇌ CO2 + Phenol  (cytosol)
   Genes: EC5412_RS01370

2. 4-Nitrophenyl phosphate phosphohydrolase (4NTPPH2), EC 3.1.3.1, 3.1.3.2, 3.1.3.41
   4-nitrophenyl phosphate(2-) + H2O → H+ + phosphate + 4-Hydroxynitrobenzene, p-Nitrophenol  (cytosol)
   Genes: (WP_001301493.1 or EC5412_RS22820) or (WP_000985542.1 or WP_000114286.1)

3. ATP:anthranilate N-adenylyltransferase (AAT)
   anthranilate + ATP ⇌ N-Adenylylanthranilate + Diphosphate  (cytosol)
   Genes: EC5412_RS23970

4. Acylamide aminohydrolase (BZAMAH), EC 3.5.1.4
   Benzamide + H2O → benzoate + Ammonium  (cytosol)
   Genes: EC5412_RS23585